Path2Models BMID000000142186: Valine, leucine and isoleucine degradation
Organism: Geobacillus sp. GHH01
27 reactions and 35 genes.
The model assigns no subsystems; reactions are grouped by the KEGG pathway of their KEGG reaction, so a group may be only a fragment of its pathway. Arrows are two-way because the pipeline did not curate directions.

reaction | equation | compartment | EC | gene rule | PMID
MNXR3946_i: succinyl-CoA:acetoacetate CoA-transferase | acetoacetate + succinyl-CoA(5-) <-> acetoacetyl-CoA(4-) + succinate(2-) | intracellular | 2.8.3.5 | GHH_c20450 or GHH_c20460 | -
MNXR341_i: Acetyl-CoA:acetyl-CoA C-acetyltransferase | CoA + acetoacetyl-CoA(4-) <-> 2 acetyl-CoA(4-) | intracellular | 2.3.1.16, 2.3.1.9 | GHH_c14700 or GHH_c16740 or GHH_c20420 or GHH_c34920 | -
MNXR2984_i: (S)-3-hydroxy-3-methylglutaryl-CoA acetoacetate-lyase (acetyl-CoA-forming) | acetoacetate + acetyl-CoA(4-) <-> (3S)-3-hydroxy-3-methylglutaryl-CoA(5-) | intracellular | 4.1.3.4 | GHH_c06860 or GHH_c16180 | -
MNXR5605_i: 3-Hydroxyisopentyl-CoA hydro-lyase | H2O + 3-methylbut-2-enoyl-CoA <-> 3-hydroxyisovaleryl-CoA | intracellular | 4.2.1.17 | GHH_c20820 | -
MNXR1873_i: (2S,3S)-3-Hydroxy-2-methylbutanoyl-CoA hydro-liase | H2O + 2-methylbut-2-enoyl-CoA <-> (2S,3S)-3-hydroxy-2-methylbutanoyl-CoA(4-) | intracellular | 4.2.1.17 | GHH_c20820 | -
MNXR60443_i: R07599 | 2 H(+) + 3-methyl-2-oxobutanoate + Thiamine diphosphate <-> CO(2) + 2-Methyl-1-hydroxypropyl-TPP | intracellular | 1.2.4.4 | GHH_c24500 or GHH_c24510 | -
MNXR60444_i: R07600 | H(+) + [Dihydrolipoyllysine-residue (2-methylpropanoyl)transferase] S-(2-methylpropanoyl)dihydrolipoyllysine + Thiamine diphosphate <-> 2-Methyl-1-hydroxypropyl-TPP + Enzyme N6-(lipoyl)lysine | intracellular | 1.2.4.4 | GHH_c24500 or GHH_c24510 | -
MNXR60456_i: enzyme N6-(dihydrolipoyl)lysine:NAD+ oxidoreductase | H(+) + NADH(2-) + Enzyme N6-(lipoyl)lysine <-> dihydrolipoylprotein + NAD(+) | intracellular | 1.8.1.4 | GHH_c10000 or GHH_c24520 or GHH_c09640 or GHH_c09650 or GHH_c12260 or GHH_c12270 or GHH_c24490 or GHH_c24500 or GHH_c24510 or GHH_c09970 or GHH_c09980 or GHH_c09990 or GHH_c20710 or GHH_c20720 or GHH_c33060 or GHH_c33070 or GHH_c33080 | -
MNXR59455_i: (S)-2-methylbutanoyl-CoA:enzyme N6-(dihydrolipoyl)lysine S-(2-methylbutanoyl)transferase | dihydrolipoylprotein + 2-methylbutanoyl-CoA <-> CoA + [Dihydrolipoyllysine-residue (2-methylpropanoyl)transferase] S-(2-methylbutanoyl)dihydrolipoyllysine | intracellular | 2.3.1.168 | GHH_c24490 or GHH_c10000 or GHH_c24500 or GHH_c24510 or GHH_c24520 | -
MNXR60448_i: R07604 | H(+) + [Dihydrolipoyllysine-residue (2-methylpropanoyl)transferase] S-(2-methylbutanoyl)dihydrolipoyllysine + Thiamine diphosphate <-> 2-Methyl-1-hydroxybutyl-TPP + Enzyme N6-(lipoyl)lysine | intracellular | 1.2.4.4 | GHH_c24500 or GHH_c24510 or GHH_c10000 or GHH_c24490 or GHH_c24520 | -
MNXR60447_i: R07603 | 2 H(+) + (S)-3-methyl-2-oxovalerate + Thiamine diphosphate <-> CO(2) + 2-Methyl-1-hydroxybutyl-TPP | intracellular | 1.2.4.4 | GHH_c24500 or GHH_c24510 or GHH_c10000 or GHH_c24490 or GHH_c24520 | -
MNXR3609_i: (S)-Methylmalonate semialdehyde:NAD+ oxidoreductase (CoA-propanoylating) | CoA + NAD(+) + (S)-methylmalonate semialdehyde <-> NADH(2-) + CO(2) + propionyl-CoA(4-) | intracellular | 1.2.1.27 | GHH_c13380 or GHH_c20220 | -
MNXR60445_i: R07601 | 2 H(+) + 4-methyl-2-oxopentanoate + Thiamine diphosphate <-> CO(2) + 3-Methyl-1-hydroxybutyl-TPP | intracellular | 1.2.4.4 | GHH_c24500 or GHH_c24510 | -
MNXR60446_i: R07602 | H(+) + [Dihydrolipoyllysine-residue (2-methylpropanoyl)transferase] S-(3-methylbutanoyl)dihydrolipoyllysine + Thiamine diphosphate <-> 3-Methyl-1-hydroxybutyl-TPP + Enzyme N6-(lipoyl)lysine | intracellular | 1.2.4.4 | GHH_c24500 or GHH_c24510 | -
MNXR15507_i: (3R)-beta-leucine:NAD+ oxidoreductase(deaminating) | H2O + (3R)-beta-leucine zwitterion + NAD(+) <-> H(+) + NADH(2-) + NH4(+) + 3-oxo-4-methylpentanoate | intracellular | 1.4.1.9 | GHH_c24540 | -
MNXR5732_i: L-leucine:NAD+ oxidoreductase (deaminating) | H(+) + NADH(2-) + NH4(+) + 4-methyl-2-oxopentanoate <-> L-leucine zwitterion + H2O + NAD(+) | intracellular | 1.4.1.9 | GHH_c24540 or GHH_c27400 | -
MNXR31792_i: L-Leucine:2-oxoglutarate aminotransferase | 4-methyl-2-oxopentanoate + L-glutamate <-> L-leucine zwitterion + 2-oxoglutarate | intracellular | 2.6.1.42, 2.6.1.6, 2.6.1.67 | GHH_c27400 or GHH_c24540 | -
MNXR32586_i: L-Valine:2-oxoglutarate aminotransferase | 3-methyl-2-oxobutanoate + L-glutamate <-> L-valine zwitterion + 2-oxoglutarate | intracellular | 2.6.1.42, 2.6.1.6 | GHH_c27400 or GHH_c24540 | -
MNXR31743_i: L-Isoleucine:2-oxoglutarate aminotransferase | 2-oxoglutarate + L-isoleucine zwitterion <-> (S)-3-methyl-2-oxovalerate + L-glutamate | intracellular | 2.6.1.42, 2.6.1.67 | GHH_c27400 or GHH_c24540 | -
MNXR5949_i: L-Isoleucine:oxygen oxidoreductase (deaminating) | H2O + L-isoleucine zwitterion + dioxygen <-> NH4(+) + hydrogen peroxide + (S)-3-methyl-2-oxovalerate | intracellular | 1.4.3.2 | GHH_c27400 | -
MNXR14818_i: L-Valine:NAD+ oxidoreductase(deaminating) | H(+) + NADH(2-) + NH4(+) + 3-methyl-2-oxobutanoate <-> L-valine zwitterion + H2O + NAD(+) | intracellular | 1.4.1.23, 1.4.1.9 | GHH_c24540 or GHH_c27400 | -
MNXR4384_i: Propanoyl-CoA:carbon-dioxide ligase (ADP-forming) | H(+) + (S)-methylmalonyl-CoA(5-) + ADP + phosphate <-> ATP + bicarbonate + propionyl-CoA(4-) | intracellular | 6.4.1.3 | GHH_c24330 | -
MNXR15106_i: 2-methylpropanoyl-CoA:enzyme N6-(dihydrolipoyl)lysine S-(2-methylpropanoyl)transferase | dihydrolipoylprotein + isobutyryl-CoA <-> CoA + [Dihydrolipoyllysine-residue (2-methylpropanoyl)transferase] S-(2-methylpropanoyl)dihydrolipoyllysine | intracellular | 2.3.1.168 | GHH_c24490 | -
MNXR15557_i: 3-methylbutanoyl-CoA:enzyme N6-(dihydrolipoyl)lysine S-(3-methylbutanoyl)transferase | dihydrolipoylprotein + isovaleryl-CoA <-> CoA + [Dihydrolipoyllysine-residue (2-methylpropanoyl)transferase] S-(3-methylbutanoyl)dihydrolipoyllysine | intracellular | 2.3.1.168 | GHH_c24490 | -
MNXR3604_i: (R)-Methylmalonyl-CoA CoA-carbonylmutase | succinyl-CoA(5-) <-> (R)-methylmalonyl-CoA(5-) | intracellular | 5.4.99.2 | GHH_c24430 or GHH_c24440 or GHH_c34870 | -
MNXR3601_i: Methylmalonyl-CoA epimerase | (R)-methylmalonyl-CoA(5-) <-> (S)-methylmalonyl-CoA(5-) | intracellular | 5.1.99.1 | GHH_c24340 | -
MNXR32870_i: (S)-3-Hydroxyisobutyryl-CoA hydro-lyase | H2O + methacrylyl-CoA <-> (S)-3-hydroxyisobutyryl-CoA | intracellular | 4.2.1.17 | GHH_c20820 | -

Genes: GHH_c10000, GHH_c24520, GHH_c09640, GHH_c09650, GHH_c12260, GHH_c12270, GHH_c24490, GHH_c24500, GHH_c24510, GHH_c09970, GHH_c09980, GHH_c09990, GHH_c20710, GHH_c20720, GHH_c33060, GHH_c33070, GHH_c33080, GHH_c14700, GHH_c16740, GHH_c20420, GHH_c34920, GHH_c06860, GHH_c16180, GHH_c20450, GHH_c20460, GHH_c24540, GHH_c20820, GHH_c27400, GHH_c24430, GHH_c24440, GHH_c34870, GHH_c24340, GHH_c24330, GHH_c13380, GHH_c20220